Purine synthesis in Clostridium clostridioforme CM201
Subsystem of AGORA 1.03 Clostridium clostridioforme CM201, a genome-scale metabolic model of Clostridium clostridioforme CM201. It holds 11 reactions and 11 genes.

1. adenylsuccinate lyase, EC 4.3.2.2
   N6-(1,2-Dicarboxyethyl)-AMP ⇌ AMP + Fumarate  (cytosol)
   Genes: 999410.3.peg.3222

2. adenylosuccinate lyase, EC 4.3.2.2
   (S)-2-[5-Amino-1-(5-phospho-D-ribosyl)imidazole-4-carboxamido]succinate ⇌ 5-Amino-1-(5-Phospho-D-ribosyl)imidazole-4-carboxamide + Fumarate  (cytosol)
   Genes: 999410.3.peg.3222

3. Phosphoribosylaminoimidazolecarboxamide Formyltransferase, EC 2.1.2.3
   10-Formyltetrahydrofolate + 5-Amino-1-(5-Phospho-D-ribosyl)imidazole-4-carboxamide ⇌ 5-Formamido-1-(5-phospho-D-ribosyl)imidazole-4-carboxamide + 5,6,7,8-Tetrahydrofolate  (cytosol)
   Genes: 999410.3.peg.3529

4. IMP Cyclohydrolase, EC 2.1.2.3, 3.5.4.10
   H2O + IMP ⇌ 5-Formamido-1-(5-phospho-D-ribosyl)imidazole-4-carboxamide  (cytosol)
   Genes: 999410.3.peg.3528

5. Glutamine Phosphoribosyldiphosphate Amidotransferase, EC 2.4.2.14
   L-glutamine + H2O + 5-Phospho-alpha-D-ribose 1-diphosphate → L-glutamate(1-) + Diphosphate + 5-Phospho-beta-D-ribosylamine  (cytosol)
   Genes: 999410.3.peg.3161 or 999410.3.peg.3221

6. phosphoribosylglycinamide synthetase
   ATP + Glycine + 5-Phospho-beta-D-ribosylamine → ADP + N1-(5-Phospho-D-ribosyl)glycinamide + H+ + phosphate  (cytosol)
   Genes: 999410.3.peg.3964

7. phosphoribosylglycinamide formyltransferase, irreversible
   10-Formyltetrahydrofolate + N1-(5-Phospho-D-ribosyl)glycinamide → N2-Formyl-N1-(5-phospho-D-ribosyl)glycinamide + H+ + 5,6,7,8-Tetrahydrofolate  (cytosol)
   Genes: 999410.3.peg.3963

8. Phosphoribosylformylglycinamidine Synthase, EC 6.3.5.3
   ATP + N2-Formyl-N1-(5-phospho-D-ribosyl)glycinamide + L-glutamine + H2O → ADP + 2-(Formamido)-N1-(5-phospho-D-ribosyl)acetamidine + L-glutamate(1-) + H+ + phosphate  (cytosol)
   Genes: 999410.3.peg.3136

9. phosphoribosylaminoimidazole synthase, EC 6.3.3.1
   ATP + 2-(Formamido)-N1-(5-phospho-D-ribosyl)acetamidine → ADP + 5-amino-1-(5-phospho-D-ribosyl)imidazole + 2 H+ + phosphate  (cytosol)
   Genes: 999410.3.peg.3962

10. Phosphoribosylaminoimidazole carboxylase
   5-amino-1-(5-phospho-D-ribosyl)imidazole + ATP + Bicarbonate → 5-amino-1-(5-phospho-D-ribosyl)imidazole-4-carboxylate + ADP + H+ + phosphate  (cytosol)
   Genes: 999410.3.peg.3961

11. phosphoribosylaminoimidazolesuccinocarboxamide synthase, EC 6.3.2.6
   5-amino-1-(5-phospho-D-ribosyl)imidazole-4-carboxylate + L-aspartate(1-) + ATP → (S)-2-[5-Amino-1-(5-phospho-D-ribosyl)imidazole-4-carboxamido]succinate + ADP + H+ + phosphate  (cytosol)
   Genes: 999410.3.peg.3220